AGORA2 Salmonella enterica subsp enterica serovar Typhimurium str UK 1: Terpenoid backbone biosynthesis
Organism: Salmonella enterica subsp enterica serovar Typhimurium str UK 1
19 reactions and 18 genes.

- Glyceraldehyde 3-phosphate + H+ + Pyruvate => CO2 + 1-deoxy-D-xylulose 5-phosphate in the cytosol. 1-deoxy-D-xylulose 5-phosphate synthase (EC 4.1.3.37), encoded by 990282.4.452.peg.
- 1-deoxy-D-xylulose 5-phosphate + H+ + NADPH <=> 2-C-methyl-D-erythritol 4-phosphate + NADP+ in the cytosol. 1-deoxy-D-xylulose reductoisomerase, reversible (EC 1.1.1.267), encoded by STMUK_RS01115 or WP_000811905.1.
- 2-C-methyl-D-erythritol 4-phosphate + CTP + H+ => 4-(cytidine 5-diphospho)-2-C-methyl-D-erythritol + Diphosphate in the cytosol. 2-C-methyl-D-erythritol 4-phosphate cytidylyltransferase (EC 2.7.7.60), encoded by STMUK_RS14785 or WP_000741650.1.
- 4-(cytidine 5-diphospho)-2-C-methyl-D-erythritol + ATP => 2-phospho-4-(cytidine 5-diphospho)-2-C-methyl-D-erythritol + ADP + H+ in the cytosol. 4-(cytidine 5-diphospho)-2-C-methyl-D-erythritol kinase (EC 2.7.1.148), encoded by STMUK_RS08890.
- 2-phospho-4-(cytidine 5-diphospho)-2-C-methyl-D-erythritol => 2-C-methyl-D-erythritol 2,4-cyclodiphosphate + CMP in the cytosol. 2-C-methyl-D-erythritol 2,4-cyclodiphosphate synthase (EC 4.6.1.12), encoded by STMUK_RS14780 or WP_001219245.1.
- 2-C-methyl-D-erythritol 2,4-cyclodiphosphate + NADH => 1-hydroxy-2-methyl-2-(E)-butenyl 4-diphosphate + H2O + NAD+ in the cytosol. 2C-methyl-D-erythritol 2,4 cyclodiphosphate dehydratase (EC 1.17.7.1), encoded by STMUK_RS12945.
- 1-hydroxy-2-methyl-2-(E)-butenyl 4-diphosphate + H+ + NADH => Dimethylallyl diphosphate + H2O + NAD+ in the cytosol. 1-hydroxy-2-methyl-2-(E)-butenyl 4-diphosphate reductase (dmpp) (EC 1.17.1.2), encoded by WP_001166422.1 or STMUK_RS00250.
- Aspulvinone E + 2 Dimethylallyl diphosphate <=> Aspulvinone H + 2 Diphosphate in the cytosol. Dimethylallyl-diphosphate:aspulvinone-E dimethylallyltransferase, encoded by STMUK_RS21330.
- 1-hydroxy-2-methyl-2-(E)-butenyl 4-diphosphate + H+ + NADPH <=> Dimethylallyl diphosphate + H2O + NADP+ in the cytosol. 4-hydroxy-3-methylbut-2-enyl diphosphate reductase (NADP), reversible (EC 1.17.1.2), encoded by STMUK_RS00250 or WP_001166422.1.
- Dimethylallyl diphosphate + Leachianone G <=> Diphosphate + Sophoraflavanone G in the cytosol. dimethylallyl-diphosphate:leachianone-G 2-dimethylallyltransferase, encoded by STMUK_RS21985.
- Dimethylallyl diphosphate + Naringenin <=> Flavaprenin + Diphosphate in the cytosol. dimethylallyl-diphosphate:naringenin 8-dimethylallyltransferase, encoded by STMUK_RS20610 or WP_000139639.1.
- 1-hydroxy-2-methyl-2-(E)-butenyl 4-diphosphate + H+ + NADH => H2O + Isopentenyl diphosphate + NAD+ in the cytosol. 1-hydroxy-2-methyl-2-(E)-butenyl 4-diphosphate reductase (ipdp) (EC 1.17.1.2), encoded by STMUK_RS00250 or WP_001166422.1.
- 2-trans,6-trans,10-trans-geranylgeranyl diphosphate(3-) + Isopentenyl diphosphate => all-trans-Pentaprenyl diphosphate + Diphosphate in the cytosol. geranylgeranyltranstransferase (EC 2.5.1.81), encoded by STMUK_RS16675 or WP_001047354.1.
- Isopentenyl diphosphate + all-trans-Pentaprenyl diphosphate => all-trans-Hexaprenyl diphosphate + Diphosphate in the cytosol. trans-pentaprenyltranstransferase (EC 2.5.1.90), encoded by WP_001047354.1 or STMUK_RS16675.
- all-trans-Hexaprenyl diphosphate + Isopentenyl diphosphate => all-trans-Heptaprenyl diphosphate + Diphosphate in the cytosol. trans-hexaprenyltranstransferase (EC 2.5.1.30), encoded by WP_001047354.1 or STMUK_RS16675.
- all-trans-Heptaprenyl diphosphate + Isopentenyl diphosphate => all-trans-Octaprenyl diphosphate + Diphosphate in the cytosol. all-trans-Heptaprenyltransferase (EC 2.5.1.90), encoded by STMUK_RS16675 or WP_001047354.1.
- 1-hydroxy-2-methyl-2-(E)-butenyl 4-diphosphate + H+ + NADPH => H2O + Isopentenyl diphosphate + NADP+ in the cytosol. isopentenyl-diphosphateNAD(P)+ oxidoreductase (EC 1.17.1.2), encoded by STMUK_RS00250 or WP_001166422.1.
- H2O + O2 + Prenyl-L-cysteine => L-cysteine + Hydrogen peroxide + Prenal in the cytosol. S-prenyl-L-cysteine:oxygen oxidoreductase, encoded by WP_000051472.1.
- 4-hydroxybenzoate + all-trans-Nonaprenyl diphosphate; solanesyl diphosphate <=> Nonaprenyl-4-hydroxybenzoate + Diphosphate in the cytosol. solanesyl-diphosphate:4-hydroxybenzoate nonaprenyltransferase, encoded by STMUK_RS21330.

Genes: STMUK_RS08890, STMUK_RS21330, WP_001166422.1, STMUK_RS00250, STMUK_RS01115, WP_000811905.1, 990282.4.452.peg, STMUK_RS16675, WP_001047354.1, STMUK_RS21985, STMUK_RS12945, STMUK_RS14780, WP_001219245.1, STMUK_RS14785, WP_000741650.1, STMUK_RS20610, WP_000139639.1, WP_000051472.1